One subsystem of AGORA2 Escherichia coli KTE10, a genome-scale metabolic model of Escherichia coli KTE10, version 2.01: 32 reactions and 37 genes.

1. acyl-CoA dehydrogenase (Isobutiryl-CoA), EC 1.3.8.1
   2 isobutyryl-CoA(4-) + O2 => 2 2-Methylprop-2-enoyl-CoA + 2 Water  (cytosol)
   Genes: WCM_RS13035
   MetaNetX MNXR428

2. (2S)-alpha-Leucine 2,3-aminomutase
   L-leucine <=> (3R)-beta-Leucine  (cytosol)
   Genes: WCM_RS02090

3. dihydroxy-acid dehydratase (2,3-dihydroxy-3-methylbutanoate), EC 4.2.1.9
   (R)-2,3-Dihydroxy-3-methylbutanoate => 3-methyl-2-oxobutanoate + Water  (cytosol)
   Genes: 1169330.3.1211.peg
   MetaNetX MNXR68691

4. 3-methyl-2-oxobutanoate synthase, EC 2.3.3.13, 4.1.3.12
   3-Carboxy-3-hydroxy-4-methylpentanoate + Coenzyme A + proton <=> 3-methyl-2-oxobutanoate + Acetyl-CoA + Water  (cytosol)
   Genes: 1169330.3.2056.peg
   MetaNetX MNXR3135

5. Valine Transaminase, EC 2.6.1.42, 2.6.1.6
   2-Oxoglutarate + L-valine <=> 3-methyl-2-oxobutanoate + L-glutamate  (cytosol)
   Genes: 1169330.3.1210_18.peg
   KEGG R01214; MetaNetX MNXR96230

6. Valine-pyruvate aminotransferase, reversible, EC 2.6.1.66
   Pyruvate + L-valine <=> 3-methyl-2-oxobutanoate + L-alanine  (cytosol)
   Genes: 1169330.3.1015.peg
   MetaNetX MNXR5342

7. Isoleucine Transaminase, EC 2.6.1.42
   2-Oxoglutarate + L-isoleucine <=> 3-methyl-2-oxopentanoate + L-glutamate  (cytosol)
   Genes: 1169330.3.1210_18.peg
   Rhea 24804; KEGG R02199; MetaNetX MNXR96228

8. 2-oxoisovalerate dehydrogenase (acylating; 3-methyl-2-oxopentanoate), EC 1.2.1.25
   3-methyl-2-oxopentanoate + Coenzyme A + Nicotinamide adenine dinucleotide => 2-methylbutanoyl-CoA(4-) + Carbon dioxide + Nicotinamide adenine dinucleotide - reduced  (cytosol)
   MetaNetX MNXR79602

9. (S)-2-methylbutanoyl-CoA:oxygen 2,3-oxidoreductase, EC 1.3.8.1
   2 2-methylbutanoyl-CoA(4-) + O2 => 2 2-methylcrotonoyl-CoA(4-) + 2 Water  (cytosol)
   Genes: WCM_RS13035
   MetaNetX MNXR79601

10. Leucine Transaminase, EC 2.6.1.42, 2.6.1.6, 2.6.1.67
   2-Oxoglutarate + L-leucine <=> 4-methyl-2-oxopentanoate + L-glutamate  (cytosol)
   Genes: 1169330.3.1210_18.peg
   Rhea 18324; KEGG R01090; MetaNetX MNXR96229

11. 2-oxoisovalerate dehydrogenase (acylating; 4-methyl-2-oxopentaoate), EC 1.2.1.25
   4-methyl-2-oxopentanoate + Coenzyme A + Nicotinamide adenine dinucleotide <=> Carbon dioxide + Isovaleryl-CoA + Nicotinamide adenine dinucleotide - reduced  (cytosol)
   MetaNetX MNXR3955

12. 3 hydroxyisobutyrate dehydrogenase, EC 1.1.1.31
   3-hydroxy-2-methylpropanoate + Nicotinamide adenine dinucleotide => 2-methyl-3-oxopropanoate + proton + Nicotinamide adenine dinucleotide - reduced  (cytosol)
   Genes: WCM_RS17345 or WCM_RS01740
   MetaNetX MNXR2960

13. (2R,3S)-3-methylmalate:NAD+ oxidoreductase
   D-erythro-3-Methylmalate + Nicotinamide adenine dinucleotide => 2-Oxobutanoate + Carbon dioxide + Nicotinamide adenine dinucleotide - reduced  (cytosol)
   Genes: 1169330.3.2055.peg

14. (S)-2-Aceto-2-hydroxybutanoate pyruvate-lyase (carboxylating), EC 2.2.1.6
   2-Oxobutanoate + Hydroxy ethyl Thiamin diphosphate <=> (S)-2-Aceto-2-hydroxybutanoate + Thiamine diphosphate  (cytosol)
   Genes: 1169330.3.1121_7.peg or 1169330.3.1122_6.peg or 1169330.3.1208_6.peg or 1169330.3.1209_7.peg or 1169330.3.2060_6.peg or 1169330.3.2061_7.peg
   MetaNetX MNXR79679

15. (S)-2-Aceto-2-hydroxybutanoate isomerase, EC 1.1.1.86, 5.4.99.3
   (S)-2-Aceto-2-hydroxybutanoate <=> (R)-3-Hydroxy-3-methyl-2-oxopentanoate  (cytosol)
   Genes: (WCM_RS17685 or WP_001295253.1) or (WP_001295253.1 or WCM_RS17685)
   MetaNetX MNXR76597

16. (R)-2,3-Dihydroxy-3-methylpentanoate:NADP+ oxidoreductase, EC 1.1.1.86
   (R)-2,3-Dihydroxy-3-methylpentanoate + Nicotinamide adenine dinucleotide phosphate <=> (R)-3-Hydroxy-3-methyl-2-oxopentanoate + proton + Nicotinamide adenine dinucleotide phosphate - reduced  (cytosol)
   Genes: (WCM_RS17685 or WP_001295253.1) or (WP_001295253.1 or WCM_RS17685)
   MetaNetX MNXR83171

17. ketol-acid reductoisomerase (2-Acetolactate), EC 1.1.1.86
   (S)-2-Aceto-2-hydroxybutanoate + proton + Nicotinamide adenine dinucleotide phosphate - reduced <=> (R)-2,3-Dihydroxy-3-methylpentanoate + Nicotinamide adenine dinucleotide phosphate  (cytosol)
   Genes: 1169330.3.1214.peg

18. Dihydroxy-acid dehydratase (2,3-dihydroxy-3-methylpentanoate), EC 4.2.1.9
   (R)-2,3-Dihydroxy-3-methylpentanoate => 3-methyl-2-oxopentanoate + Water  (cytosol)
   Genes: 1169330.3.1211.peg
   MetaNetX MNXR79704

19. pyruvatethiamin diphosphate acetaldehydetransferase, EC 2.2.1.6
   proton + Pyruvate + Thiamine diphosphate => Carbon dioxide + Hydroxy ethyl Thiamin diphosphate  (cytosol)
   Genes: ((WP_001300383.1 or WCM_RS18150 or WCM_RS17710 or WCM_RS13780) and (WCM_RS13785 or WCM_RS18145 or WCM_RS17715)) or (WP_000003820.1 or WCM_RS13615) or WP_000168480.1
   MetaNetX MNXR73600

20. 2-Acetolactate pyruvate-lyase (carboxylating), EC 2.2.1.6
   (S)-2-Acetolactate + Thiamine diphosphate <=> Hydroxy ethyl Thiamin diphosphate + Pyruvate  (cytosol)
   Genes: 1169330.3.1121_7.peg or 1169330.3.1122_6.peg or 1169330.3.1208_6.peg or 1169330.3.1209_7.peg or 1169330.3.2060_6.peg or 1169330.3.2061_7.peg
   MetaNetX MNXR70454

21. acetolactate synthase, EC 2.2.1.6
   proton + 2 Pyruvate => (S)-2-Acetolactate + Carbon dioxide  (cytosol)
   Genes: WP_000168480.1
   MetaNetX MNXR68259

22. (S)-2-Acetolactate isomerase, EC 5.4.99.3, 1.1.1.86
   (S)-2-Acetolactate <=> 2-Oxo-3-hydroxyisovalerate  (cytosol)
   Genes: 1169330.3.1214.peg
   MetaNetX MNXR74397

23. ketol-acid reductoisomerase (2,3-dihydroxy-3-methylbutanoate), EC 1.1.1.86
   (R)-2,3-Dihydroxy-3-methylbutanoate + Nicotinamide adenine dinucleotide phosphate <=> 2-Oxo-3-hydroxyisovalerate + proton + Nicotinamide adenine dinucleotide phosphate - reduced  (cytosol)
   Genes: 1169330.3.1214.peg
   MetaNetX MNXR74267

24. ketol-acid reductoisomerase (2,3-dihydroxy-3-methylbutanoate), EC 1.1.1.86
   (R)-2,3-Dihydroxy-3-methylbutanoate + Nicotinamide adenine dinucleotide phosphate <=> (S)-2-Acetolactate + proton + Nicotinamide adenine dinucleotide phosphate - reduced  (cytosol)
   Genes: 1169330.3.1214.peg
   MetaNetX MNXR69294

25. Lipoamide synthase, EC 1.2.4.1
   S-Acetyldihydrolipoamide + Thiamine diphosphate => Hydroxy ethyl Thiamin diphosphate + lipoamide  (cytosol)
   Genes: WP_000003820.1 or WCM_RS13615
   MetaNetX MNXR79609

26. 3-isopropylmalate dehydrogenase (EC 1.1.1.85)
   3-Carboxy-2-hydroxy-4-methylpentanoate + Nicotinamide adenine dinucleotide <=> 3-Carboxy-4-methyl-2-oxopentanoate + proton + Nicotinamide adenine dinucleotide - reduced  (cytosol)
   Genes: 1169330.3.2055.peg
   MetaNetX MNXR3132

27. 2-Oxo-4-methyl-3-carboxypentanoate decarboxylation, EC 1.1.1.85
   3-Carboxy-4-methyl-2-oxopentanoate + proton => 4-methyl-2-oxopentanoate + Carbon dioxide  (cytosol)
   MetaNetX MNXR3962

28. 3-isopropylmalate dehydratase, EC 4.2.1.33
   3-Carboxy-2-hydroxy-4-methylpentanoate <=> 2-Isopropylmaleate + Water  (cytosol)
   Genes: 1169330.3.2053_16.peg or 1169330.3.2054_15.peg
   MetaNetX MNXR3134

29. 2-isopropylmalate hydratase, EC 4.2.1.33
   2-Isopropylmaleate + Water <=> 3-Carboxy-3-hydroxy-4-methylpentanoate  (cytosol)
   Genes: 1169330.3.2053_16.peg or 1169330.3.2054_15.peg
   MetaNetX MNXR3133

30. 2-Methylacetyl-CoA thiolase, EC 2.3.1.16
   2-methylacetoacetyl-CoA(4-) + Coenzyme A => Acetyl-CoA + Propanoyl-CoA  (cytosol)
   Genes: WCM_RS17350 or WCM_RS02290 or WP_001515659.1 or WCM_RS01735 or WP_000438725.1
   MetaNetX MNXR342

31. Methylmalonyl Coenzyme A Decarboxylase, EC 4.1.1.9
   proton + (S)-methylmalonyl-CoA(5-) => Carbon dioxide + Propanoyl-CoA  (cytosol)
   Genes: WCM_RS21935 or WP_001514531.1
   MetaNetX MNXR74464

32. (2R,3S)-2-methylmalyl-CoA hydro-lyase (2-methylfumaryl-CoA-forming)
   L-erythro-3-Methylmalyl-CoA <=> Water + proton + Mesaconyl-CoA  (cytosol)
   Genes: WCM_RS17345 or WCM_RS01740

Subsystem: Valine, leucine, and isoleucine metabolism